glycine cleavage in an organism or community that the file does not name
Subsystem of UTI89 (PaulineGHG/aucomana), a genome-scale metabolic model of an organism or community that the file does not name. It holds 3 reactions and 8 genes.

1. Glycine cleavage system H protein (GCVP-RXN)
   glycine + H+ + a [glycine-cleavage complex H protein] N6-[(R)-lipoyl]-L-lysine <-> CO2 + a [glycine-cleavage complex H protein] N6-aminomethyldihydrolipoyl-L-lysine  (cytosol)
   Genes: (UTI89_C3288) or (UTI89_C2932) or (UTI89_C3289) or (UTI89_C3290)

2. decarboxylating glycine dehydrogenase (GCVT-RXN)
   a [glycine-cleavage complex H protein] N6-aminomethyldihydrolipoyl-L-lysine + a tetrahydrofolate <-> a [glycine-cleavage complex H protein] N6-dihydrolipoyl-L-lysine + a 5,10-methylenetetrahydrofolate + ammonium  (cytosol)
   Genes: (UTI89_C2933) or (UTI89_C3290) or (UTI89_C3289) or (UTI89_C3288)

3. dihydrolipoamide dehydrogenase (RXN-8629)
   a [glycine-cleavage complex H protein] N6-dihydrolipoyl-L-lysine + NAD+ <-> a [glycine-cleavage complex H protein] N6-[(R)-lipoyl]-L-lysine + NADH + H+  (cytosol)
   Genes: (UTI89_C0129) or (UTI89_C3288) or (UTI89_C3290) or (UTI89_C3289) or (UTI89_C5027) or (UTI89_C0125)